Pseudomonas_E_iridis_S13_bc10_testmultiplegenomes (TheMEMOLab/SalmonMicrobialGenomeAtlas_SMGA): Alanine, aspartate and glutamate metabolism
Organism: an organism or community that the file does not name
20 reactions and 53 genes.
The model file names no subsystems; reactions are grouped by the subsystem or pathway that their identifiers have in BiGG, VMH, KEGG or MetaCyc, so a group may be only a fragment of its pathway.

1. Carbon dioxide ammonia ligase ADP forming carbamate phosphorylating, EC 6.3.4.16, 6.3.4.16-
   2 ATP + H2O + CO2 + Ammonium => 3 H+ + 2 ADP + Phosphate + Carbamoyl phosphate  (cytosol)
   Genes: Pseudomonas_E_iridis_S13_bc10__testmultiplegenomes.RAST.CDS.3316

2. S 1 pyrroline 5 carboxylate NADP plus oxidoreductase, EC 1.5.1.12
   2 H2O + Nicotinamide adenine dinucleotide phosphate + 1-Pyrroline-5-carboxylate <=> H+ + Nicotinamide adenine dinucleotide phosphate - reduced + L-Glutamate  (cytosol)
   Genes: Pseudomonas_E_iridis_S13_bc10__testmultiplegenomes.RAST.CDS.4021

3. L Glutamate NADP plus oxidoreductase transaminating, EC 1.4.1.13
   Nicotinamide adenine dinucleotide phosphate + 2 L-Glutamate <=> H+ + Nicotinamide adenine dinucleotide phosphate - reduced + 2-Oxoglutarate + L-Glutamine  (cytosol)
   Genes: (Pseudomonas_E_iridis_S13_bc10__testmultiplegenomes.RAST.CDS.2790 or Pseudomonas_E_iridis_S13_bc10__testmultiplegenomes.RAST.CDS.3989 or Pseudomonas_E_iridis_S13_bc10__testmultiplegenomes.RAST.CDS.4064 or Pseudomonas_E_iridis_S13_bc10__testmultiplegenomes.RAST.CDS.5236 or Pseudomonas_E_iridis_S13_bc10__testmultiplegenomes.RAST.CDS.3186 or Pseudomonas_E_iridis_S13_bc10__testmultiplegenomes.RAST.CDS.3168 or Pseudomonas_E_iridis_S13_bc10__testmultiplegenomes.RAST.CDS.4574 or Pseudomonas_E_iridis_S13_bc10__testmultiplegenomes.RAST.CDS.2926 or Pseudomonas_E_iridis_S13_bc10__testmultiplegenomes.RAST.CDS.478) and Pseudomonas_E_iridis_S13_bc10__testmultiplegenomes.RAST.CDS.4063

4. L glutamate NAD plus oxidoreductase deaminating, EC 1.4.1.2, 1.4.1.3, 1.4.1.4
   H2O + Nicotinamide adenine dinucleotide + L-Glutamate <=> H+ + Ammonium + Nicotinamide adenine dinucleotide - reduced + 2-Oxoglutarate  (cytosol)
   Genes: Pseudomonas_E_iridis_S13_bc10__testmultiplegenomes.RAST.CDS.1173 or Pseudomonas_E_iridis_S13_bc10__testmultiplegenomes.RAST.CDS.1172

5. L Glutamate NADP plus oxidoreductase deaminating, EC 1.4.1.3, 1.4.1.4
   H2O + Nicotinamide adenine dinucleotide phosphate + L-Glutamate <=> H+ + Ammonium + Nicotinamide adenine dinucleotide phosphate - reduced + 2-Oxoglutarate  (cytosol)
   Genes: (Pseudomonas_E_iridis_S13_bc10__testmultiplegenomes.RAST.CDS.2790 or Pseudomonas_E_iridis_S13_bc10__testmultiplegenomes.RAST.CDS.3989 or Pseudomonas_E_iridis_S13_bc10__testmultiplegenomes.RAST.CDS.4064 or Pseudomonas_E_iridis_S13_bc10__testmultiplegenomes.RAST.CDS.5236 or Pseudomonas_E_iridis_S13_bc10__testmultiplegenomes.RAST.CDS.3186 or Pseudomonas_E_iridis_S13_bc10__testmultiplegenomes.RAST.CDS.3168 or Pseudomonas_E_iridis_S13_bc10__testmultiplegenomes.RAST.CDS.4574 or Pseudomonas_E_iridis_S13_bc10__testmultiplegenomes.RAST.CDS.2926 or Pseudomonas_E_iridis_S13_bc10__testmultiplegenomes.RAST.CDS.478) or Pseudomonas_E_iridis_S13_bc10__testmultiplegenomes.RAST.CDS.4063 or Pseudomonas_E_iridis_S13_bc10__testmultiplegenomes.RAST.CDS.5399

6. L Alanine 2 oxoglutarate aminotransferase, EC 2.6.1.2
   2-Oxoglutarate + L-Alanine <=> Pyruvate + L-Glutamate  (cytosol)
   Genes: Pseudomonas_E_iridis_S13_bc10__testmultiplegenomes.RAST.CDS.153 or Pseudomonas_E_iridis_S13_bc10__testmultiplegenomes.RAST.CDS.505

7. L Glutamate ammonia ligase ADP forming, EC 6.3.1.2
   ATP + Ammonium + L-Glutamate => H+ + ADP + Phosphate + L-Glutamine  (cytosol)
   Genes: Pseudomonas_E_iridis_S13_bc10__testmultiplegenomes.RAST.CDS.4134 or (Pseudomonas_E_iridis_S13_bc10__testmultiplegenomes.RAST.CDS.4829 or Pseudomonas_E_iridis_S13_bc10__testmultiplegenomes.RAST.CDS.2063 or Pseudomonas_E_iridis_S13_bc10__testmultiplegenomes.RAST.CDS.223 or Pseudomonas_E_iridis_S13_bc10__testmultiplegenomes.RAST.CDS.1575 or Pseudomonas_E_iridis_S13_bc10__testmultiplegenomes.RAST.CDS.2081 or Pseudomonas_E_iridis_S13_bc10__testmultiplegenomes.RAST.CDS.4831)

8. L Glutamine amidohydrolase, EC 3.5.1.2, 3.5.1.38, 6.3.5.4
   H2O + L-Glutamine => Ammonium + L-Glutamate  (cytosol)
   Genes: Pseudomonas_E_iridis_S13_bc10__testmultiplegenomes.RAST.CDS.1013 or Pseudomonas_E_iridis_S13_bc10__testmultiplegenomes.RAST.CDS.3688 or Pseudomonas_E_iridis_S13_bc10__testmultiplegenomes.RAST.CDS.3689

9. L Aspartate 2 oxoglutarate aminotransferase, EC 2.6.1.1
   2-Oxoglutarate + L-Aspartate <=> L-Glutamate + Oxaloacetate  (cytosol)
   Genes: Pseudomonas_E_iridis_S13_bc10__testmultiplegenomes.RAST.CDS.419 or Pseudomonas_E_iridis_S13_bc10__testmultiplegenomes.RAST.CDS.2724 or Pseudomonas_E_iridis_S13_bc10__testmultiplegenomes.RAST.CDS.2544 or (Pseudomonas_E_iridis_S13_bc10__testmultiplegenomes.RAST.CDS.4610 or Pseudomonas_E_iridis_S13_bc10__testmultiplegenomes.RAST.CDS.4539 or Pseudomonas_E_iridis_S13_bc10__testmultiplegenomes.RAST.CDS.681 or Pseudomonas_E_iridis_S13_bc10__testmultiplegenomes.RAST.CDS.1446 or Pseudomonas_E_iridis_S13_bc10__testmultiplegenomes.RAST.CDS.2660 or Pseudomonas_E_iridis_S13_bc10__testmultiplegenomes.RAST.CDS.1178 or Pseudomonas_E_iridis_S13_bc10__testmultiplegenomes.RAST.CDS.2955 or Pseudomonas_E_iridis_S13_bc10__testmultiplegenomes.RAST.CDS.933 or Pseudomonas_E_iridis_S13_bc10__testmultiplegenomes.RAST.CDS.4540)

10. L glutamine D fructose 6 phosphate isomerase deaminating, EC 2.6.1.16
   L-Glutamine + D-Fructose 6-phosphate <=> L-Glutamate + D-Glucosamine 6-phosphate  (cytosol)
   Genes: Pseudomonas_E_iridis_S13_bc10__testmultiplegenomes.RAST.CDS.4467

11. 4 aminobutanoate 2 oxoglutarate aminotransferase, EC 2.6.1.19
   2-Oxoglutarate + 4-Aminobutanoate <=> L-Glutamate + Succinic semialdehyde  (cytosol)
   Genes: Pseudomonas_E_iridis_S13_bc10__testmultiplegenomes.RAST.CDS.4278

12. Succinate semialdehyde NAD plus oxidoreductase, EC 1.2.1.16, 1.2.1.24
   H2O + Nicotinamide adenine dinucleotide + Succinic semialdehyde => 2 H+ + Nicotinamide adenine dinucleotide - reduced + Succinate  (cytosol)
   Genes: Pseudomonas_E_iridis_S13_bc10__testmultiplegenomes.RAST.CDS.2315 or Pseudomonas_E_iridis_S13_bc10__testmultiplegenomes.RAST.CDS.1100

13. Succinate semialdehyde NADP plus oxidoreductase, EC 1.2.1.16, 1.2.1.79
   H2O + Nicotinamide adenine dinucleotide phosphate + Succinic semialdehyde => 2 H+ + Nicotinamide adenine dinucleotide phosphate - reduced + Succinate  (cytosol)
   Genes: Pseudomonas_E_iridis_S13_bc10__testmultiplegenomes.RAST.CDS.4279

14. L aspartate L glutamine amido ligase AMP forming, EC 6.3.5.4
   ATP + H2O + L-Glutamine + L-Aspartate => 2 H+ + Diphosphate + AMP + L-Glutamate + L-Asparagine  (cytosol)
   Genes: Pseudomonas_E_iridis_S13_bc10__testmultiplegenomes.RAST.CDS.390

15. L Asparagine amidohydrolase, EC 3.5.1.1, 3.5.1.38
   H2O + L-Asparagine => Ammonium + L-Aspartate  (cytosol)
   Genes: Pseudomonas_E_iridis_S13_bc10__testmultiplegenomes.RAST.CDS.2501 or Pseudomonas_E_iridis_S13_bc10__testmultiplegenomes.RAST.CDS.4615 or Pseudomonas_E_iridis_S13_bc10__testmultiplegenomes.RAST.CDS.5581

16. L Aspartic acid oxygen oxidoreductase deaminating, EC 1.4.3.16, 1.4.3.2
   H2O + O2 + L-Aspartate => Ammonium + Hydrogen peroxide + Oxaloacetate  (cytosol)
   Genes: Pseudomonas_E_iridis_S13_bc10__testmultiplegenomes.RAST.CDS.3096

17. L Aspartate ammonia lyase, EC 3.5.1.38, 4.3.1.1
   L-Aspartate <=> Ammonium + Fumarate  (cytosol)
   Genes: Pseudomonas_E_iridis_S13_bc10__testmultiplegenomes.RAST.CDS.4617

18. 2 Nomega L argininosuccinate arginine lyase fumarate forming, EC 4.3.2.1
   N(omega)-(L-Arginino)succinate <=> Fumarate + L-Arginine  (cytosol)
   Genes: Pseudomonas_E_iridis_S13_bc10__testmultiplegenomes.RAST.CDS.4755

19. aspartate racemase, EC 5.1.1.13
   L-Aspartate <=> D-Aspartate  (cytosol)
   Genes: Pseudomonas_E_iridis_S13_bc10__testmultiplegenomes.RAST.CDS.1837

20. L Citrulline L aspartate ligase AMP forming, EC 6.3.4.5
   ATP + L-Aspartate + L-Citrulline => 2 H+ + Diphosphate + AMP + N(omega)-(L-Arginino)succinate  (cytosol)
   Genes: Pseudomonas_E_iridis_S13_bc10__testmultiplegenomes.RAST.CDS.5774

Genes: Pseudomonas_E_iridis_S13_bc10__testmultiplegenomes.RAST.CDS.2790, Pseudomonas_E_iridis_S13_bc10__testmultiplegenomes.RAST.CDS.3989, Pseudomonas_E_iridis_S13_bc10__testmultiplegenomes.RAST.CDS.4064, Pseudomonas_E_iridis_S13_bc10__testmultiplegenomes.RAST.CDS.5236, Pseudomonas_E_iridis_S13_bc10__testmultiplegenomes.RAST.CDS.3186, Pseudomonas_E_iridis_S13_bc10__testmultiplegenomes.RAST.CDS.3168, Pseudomonas_E_iridis_S13_bc10__testmultiplegenomes.RAST.CDS.4574, Pseudomonas_E_iridis_S13_bc10__testmultiplegenomes.RAST.CDS.2926, Pseudomonas_E_iridis_S13_bc10__testmultiplegenomes.RAST.CDS.478, Pseudomonas_E_iridis_S13_bc10__testmultiplegenomes.RAST.CDS.4063, Pseudomonas_E_iridis_S13_bc10__testmultiplegenomes.RAST.CDS.3316, Pseudomonas_E_iridis_S13_bc10__testmultiplegenomes.RAST.CDS.1173, Pseudomonas_E_iridis_S13_bc10__testmultiplegenomes.RAST.CDS.1172, Pseudomonas_E_iridis_S13_bc10__testmultiplegenomes.RAST.CDS.5399, Pseudomonas_E_iridis_S13_bc10__testmultiplegenomes.RAST.CDS.4134, Pseudomonas_E_iridis_S13_bc10__testmultiplegenomes.RAST.CDS.4829, Pseudomonas_E_iridis_S13_bc10__testmultiplegenomes.RAST.CDS.2063, Pseudomonas_E_iridis_S13_bc10__testmultiplegenomes.RAST.CDS.223, Pseudomonas_E_iridis_S13_bc10__testmultiplegenomes.RAST.CDS.1575, Pseudomonas_E_iridis_S13_bc10__testmultiplegenomes.RAST.CDS.2081, Pseudomonas_E_iridis_S13_bc10__testmultiplegenomes.RAST.CDS.4831, Pseudomonas_E_iridis_S13_bc10__testmultiplegenomes.RAST.CDS.1013, Pseudomonas_E_iridis_S13_bc10__testmultiplegenomes.RAST.CDS.3688, Pseudomonas_E_iridis_S13_bc10__testmultiplegenomes.RAST.CDS.3689, Pseudomonas_E_iridis_S13_bc10__testmultiplegenomes.RAST.CDS.153, Pseudomonas_E_iridis_S13_bc10__testmultiplegenomes.RAST.CDS.505, Pseudomonas_E_iridis_S13_bc10__testmultiplegenomes.RAST.CDS.419, Pseudomonas_E_iridis_S13_bc10__testmultiplegenomes.RAST.CDS.2724, Pseudomonas_E_iridis_S13_bc10__testmultiplegenomes.RAST.CDS.2544, Pseudomonas_E_iridis_S13_bc10__testmultiplegenomes.RAST.CDS.4610, Pseudomonas_E_iridis_S13_bc10__testmultiplegenomes.RAST.CDS.4539, Pseudomonas_E_iridis_S13_bc10__testmultiplegenomes.RAST.CDS.681, Pseudomonas_E_iridis_S13_bc10__testmultiplegenomes.RAST.CDS.1446, Pseudomonas_E_iridis_S13_bc10__testmultiplegenomes.RAST.CDS.2660, Pseudomonas_E_iridis_S13_bc10__testmultiplegenomes.RAST.CDS.1178, Pseudomonas_E_iridis_S13_bc10__testmultiplegenomes.RAST.CDS.2955, Pseudomonas_E_iridis_S13_bc10__testmultiplegenomes.RAST.CDS.933, Pseudomonas_E_iridis_S13_bc10__testmultiplegenomes.RAST.CDS.4540, Pseudomonas_E_iridis_S13_bc10__testmultiplegenomes.RAST.CDS.3096, Pseudomonas_E_iridis_S13_bc10__testmultiplegenomes.RAST.CDS.2501, Pseudomonas_E_iridis_S13_bc10__testmultiplegenomes.RAST.CDS.4615, Pseudomonas_E_iridis_S13_bc10__testmultiplegenomes.RAST.CDS.5581, Pseudomonas_E_iridis_S13_bc10__testmultiplegenomes.RAST.CDS.4617, Pseudomonas_E_iridis_S13_bc10__testmultiplegenomes.RAST.CDS.1837, Pseudomonas_E_iridis_S13_bc10__testmultiplegenomes.RAST.CDS.390, Pseudomonas_E_iridis_S13_bc10__testmultiplegenomes.RAST.CDS.4021, Pseudomonas_E_iridis_S13_bc10__testmultiplegenomes.RAST.CDS.2315, Pseudomonas_E_iridis_S13_bc10__testmultiplegenomes.RAST.CDS.1100, Pseudomonas_E_iridis_S13_bc10__testmultiplegenomes.RAST.CDS.4279, Pseudomonas_E_iridis_S13_bc10__testmultiplegenomes.RAST.CDS.4467, Pseudomonas_E_iridis_S13_bc10__testmultiplegenomes.RAST.CDS.4755, Pseudomonas_E_iridis_S13_bc10__testmultiplegenomes.RAST.CDS.4278, Pseudomonas_E_iridis_S13_bc10__testmultiplegenomes.RAST.CDS.5774